AGORA2 Lactobacillus iners LEAF 3008A a: Purine catabolism
Organism: Lactobacillus iners LEAF 3008A a
6 reactions and 10 genes.
Reactions are grouped by the subsystem they have in other AGORA2 strains.

reaction | equation | compartment | EC | gene rule | PMID
5HISAH: 5-Hydroxyisourate amidohydrolase | 5-Hydroxyisourate + H2O <-> 5-Hydroxy-2-oxo-4-ureido-2,5-dihydro-1H-imidazole-5-carboxylate + H+ | cytoplasm | - | HMPREF9219_RS00405 or WP_006736352.1 | -
ADNUC: adenosine hydrolase | Adenosine + H2O -> Adenine + D-ribose | cytoplasm | 3.2.2.8 | HMPREF9219_RS03755 or HMPREF9219_RS04610 or HMPREF9219_RS00870 | -
FGLYH: N-Formiminoglycine hydroxylase | N-Formimidoylglycine <-> 4-Imidazolone + H2O + H+ | cytoplasm | - | HMPREF9219_RS03635 | -
GUAD: Guanine Deaminase | Guanine + H2O + H+ -> Ammonium + Xanthine | cytoplasm | 3.5.4.3 | HMPREF9219_RS03055 | -
XNTHNH: Xanthine hydrolysis | H2O + Xanthine <-> 5-Ureido-4-imidazole carboxylate + H+ | cytoplasm | - | HMPREF9219_RS03635 | -
XPPT: xanthine phosphoribosyltransferase | 5-Phospho-alpha-D-ribose 1-diphosphate + Xanthine -> Diphosphate + Xanthosine 5-phosphate | cytoplasm | 2.4.2.22, 2.4.2.8 | HMPREF9219_RS05190 or WP_006730532.1 or HMPREF9219_RS04460 | -